1382927.3 (emmamglass/Bacterial_Pathogens_GENRE_Database): Starch and sucrose metabolism
Organism: Helicobacter pylori oki898
3 reactions and 3 genes.
The model file names no subsystems; reactions are grouped by the subsystem or pathway that their identifiers have in BiGG, VMH, KEGG or MetaCyc, so a group may be only a fragment of its pathway.
The model names genes by KEGG entries, such as dds:Ddes_2045. These are probably homologs, not this organism's own genes.

- beta-D-Glucose 1-phosphate <=> beta-D-Glucose 6-phosphate in the cytosol. beta-D-Glucose 1-phosphate 1,6-phosphomutase (EC 5.4.2.6), encoded by dds:Ddes_2045.
- UDPglucuronate <=> UDPgalacturonate in the cytosol. UDP glucuronic epimerase (EC 5.1.3.6), encoded by deo:CAY53_10930.
- UDP => UDP-glucose in the cytosol. UDP-glucose:glycogen 4-alpha-D-glucosyltransferase (EC 2.4.1.11, 2.4.1.12, 2.4.1.168), encoded by slac:SKTS_32390.